Folate Metabolism in an organism or community that the file does not name
Subsystem of F_nucleatum_subsp_animalis (behzadk/ParaGEM), a genome-scale metabolic model of an organism or community that the file does not name. It holds 9 reactions and 8 genes.
The model file names no subsystems; reactions are grouped by the subsystem or pathway that their identifiers have in BiGG, VMH, KEGG or MetaCyc, so a group may be only a fragment of its pathway.

- Nicotinamide adenine dinucleotide phosphate - reduced + Folate => 7,8-Dihydrofolate + Nicotinamide adenine dinucleotide phosphate in the cytosol. Folate reductase (EC 1.5.1.3), encoded by EGQ78706_1.
- 2 H+ + 5forthf c => 5,10-Methenyltetrahydrofolate + Ammonium in the cytosol. Formimidoyltransferase cyclodeaminase reversible (EC 4.3.1.4), encoded by EGQ80722_1.
- H2O + 5,10-Methenyltetrahydrofolate <=> 10-Formyltetrahydrofolate + H+ in the cytosol. Methenyltetrahydrofolate cyclohydrolase (EC 3.5.4.9), encoded by EGQ79334_1 or EGQ80546_1.
- 5,10-Methylenetetrahydrofolate + Nicotinamide adenine dinucleotide phosphate <=> 5,10-Methenyltetrahydrofolate + Nicotinamide adenine dinucleotide phosphate - reduced in the cytosol. Methylenetetrahydrofolate dehydrogenase (NADP) (EC 1.5.1.5), encoded by EGQ80546_1.
- Glycolaldehyde + H2O + Nicotinamide adenine dinucleotide => Glycolate + 2 H+ + Nicotinamide adenine dinucleotide - reduced in the cytosol. Glycolaldehyde dehydrogenase (EC 1.2.1.21), no gene assigned.
- L-Glutamate + 5forthf c <=> H+ + 5,6,7,8-Tetrahydrofolate + N-Formimidoyl-L-glutamate in the cytosol. Formimidoyltransferase cyclodeaminase (EC 4.3.1.4), encoded by EGQ79337_1.
- ATP + Formate + 5,6,7,8-Tetrahydrofolate => 10-Formyltetrahydrofolate + ADP + Phosphate in the cytosol. Formate-tetrahydrofolate ligase (EC 6.3.4.3), encoded by EGQ80546_1 or EGQ80854_1.
- ATP + 2 Amino 4 hydroxy 6 hydroxymethyl 7 8 dihydropteridine => AMP + H+ + 2 Amino 4 hydroxy 6 hydroxymethyl 7 8 dihydropteridine diphosphate C7H8N5O8P2 in the cytosol. 2-amino-4-hydroxy-6-hydroxymethyldihydropteridine diphosphokinase, encoded by EGQ79885_1.
- 4-Aminobenzoate + 2 Amino 4 hydroxy 6 hydroxymethyl 7 8 dihydropteridine diphosphate C7H8N5O8P2 => Dihydropteroate + Diphosphate in the cytosol. Dihydropteroate synthase (EC 2.5.1.15), encoded by EGQ79886_1.

Genes: EGQ79886_1, EGQ78706_1, EGQ80722_1, EGQ80546_1, EGQ80854_1, EGQ79337_1, EGQ79885_1, EGQ79334_1